(S)-propane-1,2-diol degradation in Blautia producta
Subsystem of YL58 (AGStecher/OMM12-Resource), a genome-scale metabolic model of Blautia producta. It holds 19 reactions and 7 genes.

1. Ethanol:NAD+ oxidoreductase (rxn00543_c0), EC 1.1.1.1
   NAD + Ethanol <=> H+ + NADH + Acetaldehyde  (cytosol)
   Genes: QQQ91657_1 or QQQ93958_1

2. propanoyl-CoA:phosphate propanoyltransferase (rxn00670_c0), EC 2.3.1.222
   Phosphate + Propionyl-CoA <=> CoA + Propionyl phosphate  (cytosol)
   Genes: QQQ92971_1

3. Glycerol:NAD+ oxidoreductase (rxn00763_c0), EC 1.1.1.1
   NAD + Glycerol <=> H+ + NADH + D-Glyceraldehyde  (cytosol)
   Genes: QQQ91657_1 or QQQ92809_1 or QQQ93958_1

4. Retinol:NAD+ oxidoreductase (rxn01530_c0), EC 1.1.1.1
   NAD + Retinol <=> H+ + NADH + Retinal  (cytosol)
   Genes: QQQ91657_1 or QQQ93958_1

5. Propane-1,3-diol:NAD+ 1-oxidoreductase (rxn01710_c0), EC 1.1.1.1
   H+ + NADH + Propanal <=> NAD + Optal  (cytosol)
   Genes: QQQ91657_1 or QQQ91775_1 or QQQ93958_1

6. Phenylethylalcohol:NAD+ oxidoreductase (rxn01902_c0), EC 1.1.1.1
   NAD + 2-phenylethanol <=> H+ + NADH + alpha-Tolualdehyde  (cytosol)
   Genes: QQQ91657_1 or QQQ93958_1

7. ATP:branched-chain-fatty-acid 1-phosphotransferase (rxn02812_c0), EC 2.7.2.7, 2.7.2.1, 2.7.2.15, 2.7.2.14
   H+ + ATP + Isobutyrate <=> ADP + 2-Methylpropionyl phosphate  (cytosol)
   Genes: QQQ92747_1 or QQQ95500_1

8. 4-Hydroxyphenylethanol:NAD+ oxidoreductase (rxn02996_c0), EC 1.1.1.1
   NAD + Tyrosol <=> H+ + NADH + 4-Hydroxyphenylacetaldehyde  (cytosol)
   Genes: QQQ91657_1 or QQQ93958_1

9. rxn03282 (rxn03282_c0), EC 1.1.1.1
   NAD + 5beta-Cholestane-3alpha,7alpha,26-triol <=> H+ + NADH + 3alpha,7alpha-Dihydroxy-5beta-cholestan-26-al  (cytosol)
   Genes: QQQ91657_1 or QQQ93958_1

10. 3,4-Dihydroxyphenylethyleneglycol:NAD+ oxidoreductase (rxn03333_c0), EC 1.1.1.1
   NAD + 3,4-Dihydroxyphenylethyleneglycol <=> H+ + NADH + 3,4-Dihydroxymandelaldehyde  (cytosol)
   Genes: QQQ91657_1 or QQQ93958_1

11. 3-Methylbutanol:NAD(P) oxidoreductase (rxn03955_c0), EC 1.1.1.1
   NAD + Isoamyl alcohol <=> H+ + NADH + 3-Methylbutanal  (cytosol)
   Genes: QQQ91657_1 or QQQ93958_1

12. 1-hydroxymethylnaphthalene:NAD+ oxidoreductase (rxn04726_c0), EC 1.1.1.1
   NAD + 1-Naphthalenemethanol <=> H+ + NADH + 1-Naphthaldehyde  (cytosol)
   Genes: QQQ91657_1 or QQQ93958_1

13. (2-naphthyl)methanol:NAD+ oxidoreductase (rxn04736_c0), EC 1.1.1.1
   NAD + (2-Naphthyl)methanol <=> H+ + NADH + 2-Naphthaldehyde  (cytosol)
   Genes: QQQ91657_1 or QQQ93958_1

14. Trichloroethanol:NAD+ oxidoreductase (rxn04908_c0), EC 1.1.1.1
   H+ + NADH + Chloral hydrate => H2O + NAD + Trichloroethanol  (cytosol)
   Genes: QQQ91657_1 or QQQ93958_1

15. alcophosphamide:NAD+ oxidoreductase (rxn11809_c0), EC 1.1.1.1
   H+ + NADH + Aldophosphamide <=> NAD + Alcophosphamide  (cytosol)
   Genes: QQQ91657_1 or QQQ93958_1

16. 2-phenyl-1,3-propanediol monocarbamate:NAD+ oxidoreductase (rxn11834_c0), EC 1.1.1.1
   NAD + 2-Phenyl-1,3-propanediol monocarbamate <=> H+ + NADH + 3-Carbamoyl-2-phenylpropionaldehyde  (cytosol)
   Genes: QQQ91657_1 or QQQ93958_1

17. 4-hydroxy-5-phenyltetrahydro-1,3-oxazin-2-one:NAD+ oxidoreductase (rxn11838_c0), EC 1.1.1.1
   NAD + 4-Hydroxy-5-phenyltetrahydro-1,3-oxazin-2-one <=> H+ + NADH + 5-Phenyl-1,3-oxazinane-2,4-dione  (cytosol)
   Genes: QQQ91657_1 or QQQ93958_1

18. trans-3-Chloro-2-propene-1-ol:NAD+ oxidoreductase (rxn14054_c0), EC 1.1.1.1
   NAD + trans-3-Chloro-2-propene-1-ol <=> H+ + NADH + 3-Chloroallyl aldehyde  (cytosol)
   Genes: QQQ91657_1 or QQQ93958_1

19. cis-3-Chloro-2-propene-1-ol:NAD+ oxidoreductase (rxn14089_c0), EC 1.1.1.1
   NAD + cis-3-Chloro-2-propene-1-ol <=> H+ + NADH + cis-3-Chloroallyl aldehyde  (cytosol)
   Genes: QQQ91657_1 or QQQ93958_1